Purine metabolism in an organism or community that the file does not name
Subsystem of GCF_000016525.1-checkpoint (canc1993/cheshire-gapfilling), a genome-scale metabolic model of an organism or community that the file does not name. It holds 3 reactions and 1 gene.
The model file names no subsystems; reactions are grouped by the subsystem or pathway that their identifiers have in BiGG, VMH, KEGG or MetaCyc, so a group may be only a fragment of its pathway.

- 5-Amino-1-(5-Phospho-D-ribosyl)imidazole-4-carboxamide + ATP + Formate → ADP + 5-Formamido-1-(5-phospho-D-ribosyl)imidazole-4-carboxamide + Phosphate in the cytosol. AICART2 (EC 6.3.4.23), no gene assigned.
- Allantoin [extracellular space] + H+ [extracellular space] ⇌ Allantoin [cytosol] + H+ [cytosol]. Allantoin transport in via proton symport, no gene assigned.
- ATP + IDP → ADP + ITP in the cytosol. Nucleoside diphosphate kinase  ATPIDP (EC 2.7.4.6), encoded by WP_004034886.1.